Path2Models BMID000000142698: Valine, leucine and isoleucine degradation
Organism: Corynebacterium ulcerans 809
16 reactions and 12 genes.
The model assigns no subsystems; reactions are grouped by the KEGG pathway of their KEGG reaction, so a group may be only a fragment of its pathway. Arrows are two-way because the pipeline did not curate directions.

1. 3-Hydroxyisopentyl-CoA hydro-lyase, EC 4.2.1.17
   H2O + 3-methylbut-2-enoyl-CoA ⇌ 3-hydroxyisovaleryl-CoA  (intracellular)
   Genes: CULC809_RS03355 [CULC809_00654]

2. (2S,3S)-3-Hydroxy-2-methylbutanoyl-CoA hydro-liase, EC 4.2.1.17
   H2O + 2-methylbut-2-enoyl-CoA ⇌ (2S,3S)-3-hydroxy-2-methylbutanoyl-CoA(4-)  (intracellular)
   Genes: CULC809_RS03355 [CULC809_00654]

3. (R)-Methylmalonyl-CoA CoA-carbonylmutase, EC 5.4.99.2
   succinyl-CoA(5-) ⇌ (R)-methylmalonyl-CoA(5-)  (intracellular)
   Genes: scpA [CULC809_01124] or CULC809_RS05770 [CULC809_01125]

4. Methylmalonyl-CoA epimerase, EC 5.1.99.1
   (R)-methylmalonyl-CoA(5-) ⇌ (S)-methylmalonyl-CoA(5-)  (intracellular)
   Genes: mce [CULC809_00900]

5. Propanoyl-CoA:carbon-dioxide ligase (ADP-forming), EC 6.4.1.3
   H(+) + (S)-methylmalonyl-CoA(5-) + ADP + phosphate ⇌ ATP + bicarbonate + propionyl-CoA(4-)  (intracellular)
   Genes: CULC809_RS02745 [CULC809_00534] or CULC809_RS02750 [CULC809_00535]

6. (S)-3-Hydroxyisobutyryl-CoA hydro-lyase, EC 4.2.1.17
   H2O + methacrylyl-CoA ⇌ (S)-3-hydroxyisobutyryl-CoA  (intracellular)
   Genes: CULC809_RS03355 [CULC809_00654]

7. L-Isoleucine:oxygen oxidoreductase (deaminating), EC 1.4.3.2
   H2O + L-isoleucine zwitterion + dioxygen ⇌ NH4(+) + hydrogen peroxide + (S)-3-methyl-2-oxovalerate  (intracellular)
   Genes: CULC809_RS07860 [CULC809_01535]

8. L-Isoleucine:2-oxoglutarate aminotransferase, EC 2.6.1.42, 2.6.1.67
   2-oxoglutarate + L-isoleucine zwitterion ⇌ (S)-3-methyl-2-oxovalerate + L-glutamate  (intracellular)
   Genes: CULC809_RS07860 [CULC809_01535]

9. R07603, EC 1.2.4.4
   2 H(+) + (S)-3-methyl-2-oxovalerate + Thiamine diphosphate ⇌ CO(2) + 2-Methyl-1-hydroxybutyl-TPP  (intracellular)
   Genes: lpdA [CULC809_00283] or CULC809_RS02680 [CULC809_00521]

10. R07604, EC 1.2.4.4
   H(+) + [Dihydrolipoyllysine-residue (2-methylpropanoyl)transferase] S-(2-methylbutanoyl)dihydrolipoyllysine + Thiamine diphosphate ⇌ 2-Methyl-1-hydroxybutyl-TPP + Enzyme N6-(lipoyl)lysine  (intracellular)
   Genes: lpdA [CULC809_00283] or CULC809_RS02680 [CULC809_00521]

11. enzyme N6-(dihydrolipoyl)lysine:NAD+ oxidoreductase, EC 1.8.1.4
   H(+) + NADH(2-) + Enzyme N6-(lipoyl)lysine ⇌ dihydrolipoylprotein + NAD(+)  (intracellular)
   Genes: lpdA [CULC809_00283] or CULC809_RS02680 [CULC809_00521] or sucB [CULC809_01538] or aceE [CULC809_01582]

12. (S)-2-methylbutanoyl-CoA:enzyme N6-(dihydrolipoyl)lysine S-(2-methylbutanoyl)transferase, EC 2.3.1.168
   dihydrolipoylprotein + 2-methylbutanoyl-CoA ⇌ CoA + [Dihydrolipoyllysine-residue (2-methylpropanoyl)transferase] S-(2-methylbutanoyl)dihydrolipoyllysine  (intracellular)
   Genes: lpdA [CULC809_00283] or CULC809_RS02680 [CULC809_00521]

13. L-leucine:NAD+ oxidoreductase (deaminating), EC 1.4.1.9
   H(+) + NADH(2-) + NH4(+) + 4-methyl-2-oxopentanoate ⇌ L-leucine zwitterion + H2O + NAD(+)  (intracellular)
   Genes: CULC809_RS07860 [CULC809_01535]

14. L-Leucine:2-oxoglutarate aminotransferase, EC 2.6.1.42, 2.6.1.6, 2.6.1.67
   4-methyl-2-oxopentanoate + L-glutamate ⇌ L-leucine zwitterion + 2-oxoglutarate  (intracellular)
   Genes: CULC809_RS07860 [CULC809_01535]

15. L-Valine:2-oxoglutarate aminotransferase, EC 2.6.1.42, 2.6.1.6
   3-methyl-2-oxobutanoate + L-glutamate ⇌ L-valine zwitterion + 2-oxoglutarate  (intracellular)
   Genes: CULC809_RS07860 [CULC809_01535] or CULC809_RS10255 [CULC809_02003]

16. L-Valine:NAD+ oxidoreductase(deaminating), EC 1.4.1.23, 1.4.1.9
   H(+) + NADH(2-) + NH4(+) + 3-methyl-2-oxobutanoate ⇌ L-valine zwitterion + H2O + NAD(+)  (intracellular)
   Genes: CULC809_RS07860 [CULC809_01535] or CULC809_RS10255 [CULC809_02003]

Genes: lpdA, CULC809_RS02680, sucB, aceE, CULC809_RS03355, CULC809_RS07860, CULC809_RS10255, scpA, CULC809_RS05770, mce, CULC809_RS02745, CULC809_RS02750